One subsystem of KBase model GCF_000021565.1, a genome-scale metabolic model of Persephonella marina EX-H1: 6 reactions and 5 genes.
The model file names no subsystems; reactions are grouped by the subsystem or pathway that their identifiers have in BiGG, VMH, KEGG or MetaCyc, so a group may be only a fragment of its pathway.

1. Acetyl phosphate phosphohydrolase, EC 3.6.1.7
   H2O + Acetylphosphate -> Phosphate + Acetate + H+  (cytosol)
   Genes: PERMA_RS09200

2. (S)-Malate:NADP+ oxidoreductase(oxaloacetate-decarboxylating), EC 1.1.1.40
   NADP + L-Malate -> NADPH + CO2 + Pyruvate  (cytosol)
   Genes: PERMA_RS08360

3. (R)-Lactate:ferricytochrome-c 2-oxidoreductase, EC 1.1.2.4
   2 Cytochrome c3+ + D-Lactate <-> Pyruvate + 2 H+ + 2 Cytochrome c2+  (cytosol)
   Genes: PERMA_RS02535

4. ATP:pyruvate,water phosphotransferase, EC 2.7.9.2
   H2O + ATP + Pyruvate -> Phosphate + AMP + Phosphoenolpyruvate + 3 H+  (cytosol)
   Genes: PERMA_RS02835

5. (R)-Lactate:NAD+ oxidoreductase, EC 1.1.1.28
   NAD + D-Lactate <-> NADH + Pyruvate + H+  (cytosol)
   Genes: PERMA_RS02535

6. (R)-S-Lactoylglutathione hydrolase, EC 3.1.2.6
   H2O + (R)-S-Lactoylglutathione -> GSH + H+ + D-Lactate  (cytosol)
   Genes: PERMA_RS07465

Subsystem: Pyruvate metabolism